Pathway: Ribosome - Bordetella bronchiseptica RB50
KEGG pathway bbr03010
Organism: Bordetella bronchiseptica RB50 (Prokaryotes > Bacteria > Betaproteobacteria > Bordetella)
Genes are placed on KEGG's reference pathway by orthology. The organism may not use every step.
Class: Genetic Information Processing > Translation

Genes
- 16S_rRNA-1: 16S ribosomal RNA [K01977]
- 16S_rRNA-2: 16S ribosomal RNA [K01977]
- 16S_rRNA-3: 16S ribosomal RNA [K01977]
- 23S_rRNA-1: 23S ribosomal RNA [K01980]
- 23S_rRNA-2: 23S ribosomal RNA [K01980]
- 23S_rRNA-3: 23S ribosomal RNA [K01980]
- 5S_rRNA-1: 5S ribosomal RNA [K01985]
- 5S_rRNA-2: 5S ribosomal RNA [K01985]
- 5S_rRNA-3: 5S ribosomal RNA [K01985]
- rpsA (BB3467): 30S ribosomal protein S1 [K02945]
- rpsB (BB2605): 30S ribosomal protein S2 [K02967]
- rpsC (BB0035): 30S ribosomal protein S3 [K02982]
- rpsD (BB0056): 30S ribosomal protein S4 [K02986]
- rpsE (BB0048): 30S ribosomal protein S5 [K02988]
- rpsF (BB1914): 30s ribosomal protein s6 [K02990]
- rpsG (BB0025): 30S ribosomal protein S7 [K02992]
- rpsH (BB0045): 30S ribosomal protein S8 [K02994]
- rpsI (BB4356): 30s ribosomal protein S9 [K02996]
- rpsJ (BB0028): 30S ribosomal protein S10 [K02946]
- rpsK (BB0055): 30S ribosomal protein S11 [K02948]
- rpsL (BB0024): 30S ribosomal protein S12 [K02950]
- rpsM (BB0054): 30S ribosomal protein S13 [K02952]
- rpsN (BB0044): 30S ribosomal protein S14 [K02954]
- rpsO (BB3882): 30S ribosomal protein S15 [K02956]
- rpsP (BB3188): 30S ribosomal protein S16 [K02959]
- rpsQ (BB0038): 30S ribosomal protein S17 [K02961]
- rpsR (BB1916): 30s ribosomal protein s18 [K02963]
- rpsS (BB0033): 30S ribosomal protein S19 [K02965]
- rpst (BB2001): 30s ribosomal protein s20 [K02968]
- rpsU (BB3163): 30S ribosomal protein S21 [K02970]
- rplA (BB0011): 50S ribosomal protein L1 [K02863]
- rplB (BB0032): 50S ribosomal protein L2 [K02886]
- rplC (BB0029): 50S ribosomal protein L3 [K02906]
- rplD (BB0030): 50S ribosomal protein L4 [K02926]
- rplE (BB0043): 50S ribosomal protein L5 [K02931]
- rplF (BB0046): 50S ribosomal protein L6 [K02933]
- rplI (BB1917): 50s ribosomal protein l9 [K02939]
- rplJ (BB0012): 50S ribosomal protein L10 [K02864]
- rplK (BB0010): 50S ribosomal protein L11 [K02867]
- rplL (BB0013): 50S ribosomal protein L7/L12 [K02935]
- rplM (BB4357): 50s ribosomal protein L13 [K02871]
- rplN (BB0041): 50S ribosomal protein L14 [K02874]
- rplO (BB0050): 50S ribosomal protein L15 [K02876]
- rplP (BB0036): 50S ribosomal protein L16 [K02878]
- BB0058: 50S ribosomal protein L17 [K02879]
- rplR (BB0047): 50S ribosomal protein L18 [K02881]
- rplS (BB3443): 50S ribosomal protein L19 [K02884]
- rplT (BB2039): 50s ribosomal protein [K02887]
- rplU (BB0314): 50S ribosomal protein L21 [K02888]
- rplV (BB0034): 50S ribosomal protein L22 [K02890]
- rplW (BB0031): 50S ribosomal protein L23 [K02892]
- rplX (BB0042): 50S ribosomal protein L24 [K02895]
- rplY (BB0902): 50S ribosomal protein L25 [K02897]
- rpmA (BB0313): 50S ribosomal protein L27 [K02899]
- rpmB (BB3371): 50S ribosomal protein L28 [K02902]
- rpmC (BB0037): 50S ribosomal protein L29 [K02904]
- rpmD (BB0049): 50S ribosomal protein L30 [K02907]
- BB3261: 50S ribosomal protein L31 [K02909]
- rpmF (BB3760): 50s ribosomal protein l32 [K02911]
- rpmG (BB3372): 50S ribosomal protein L33 [K02913]
- rpmH (BB4990): 50S ribosomal protein L34 [K02914]
- rpmI (BB2038): 50s ribosomal protein l35 [K02916]
- rpmJ (BB0053): 50S ribosomal protein l36 [K02919]
